# Valine, leucine and isoleucine biosynthesis - Bifidobacterium longum subsp. longum JCM 1217
KEGG pathway blm00290
Organism: Bifidobacterium longum subsp. longum JCM 1217 (Prokaryotes > Bacteria > Actinomycetota > Bifidobacterium)
Derived from the reference map by orthology, which does not show that the pathway is active here.
Class: Metabolism > Amino acid metabolism

Valine/isoleucine biosynthesis, pyruvate => valine / 2-oxobutanoate => isoleucine (module M00019, complete in this genome):
1. Pyruvate => (S)-2-Acetolactate. (S)-2-Acetolactate + CO2 <=> 2 Pyruvate (R00226, EC 2.2.1.6). Catalysed by acetolactate synthase I/II/III large subunit: BLLJ_0317; acetolactate synthase I/III small subunit: BLLJ_0316.
2. (S)-2-Acetolactate <=> 3-Hydroxy-3-methyl-2-oxobutanoic acid (R05071, EC 1.1.1.86). Catalysed by ketol-acid reductoisomerase: BLLJ_0110, BLLJ_0111.
3. 3-Hydroxy-3-methyl-2-oxobutanoic acid <=> (R)-2,3-Dihydroxy-3-methylbutanoate. (R)-2,3-Dihydroxy-3-methylbutanoate + NADP+ <=> 3-Hydroxy-3-methyl-2-oxobutanoic acid + NADPH + H+ (R04440, EC 1.1.1.86). Catalysed by ketol-acid reductoisomerase: BLLJ_0110, BLLJ_0111.
- Alternative to steps 2-3: (S)-2-Acetolactate => (R)-2,3-Dihydroxy-3-methylbutanoate. (R)-2,3-Dihydroxy-3-methylbutanoate + NADP+ <=> (S)-2-Acetolactate + NADPH + H+ (R04439, EC 1.1.1.86). Catalysed by ketol-acid reductoisomerase: BLLJ_0110, BLLJ_0111.
4. (R)-2,3-Dihydroxy-3-methylbutanoate => 3-Methyl-2-oxobutanoic acid. (R)-2,3-Dihydroxy-3-methylbutanoate <=> 3-Methyl-2-oxobutanoic acid + H2O (R04441, EC 4.2.1.9). Catalysed by dihydroxy-acid dehydratase: BLLJ_1476.
5. 3-Methyl-2-oxobutanoic acid => L-Valine. L-Valine + 2-Oxoglutarate <=> 3-Methyl-2-oxobutanoic acid + L-Glutamate (R01214, EC 2.6.1.42). Catalysed by branched-chain amino acid aminotransferase: BLLJ_0769.
6. New starting compound: 2-Oxobutanoate => (S)-2-Aceto-2-hydroxybutanoate. Pyruvate + 2-Oxobutanoate <=> (S)-2-Aceto-2-hydroxybutanoate + CO2 (R08648, EC 2.2.1.6). Catalysed by acetolactate synthase I/II/III large subunit: BLLJ_0317; acetolactate synthase I/III small subunit: BLLJ_0316.
7. (S)-2-Aceto-2-hydroxybutanoate <=> (R)-3-Hydroxy-3-methyl-2-oxopentanoate (R05069, EC 1.1.1.86). Catalysed by ketol-acid reductoisomerase: BLLJ_0110, BLLJ_0111.
8. (R)-3-Hydroxy-3-methyl-2-oxopentanoate <=> (R)-2,3-Dihydroxy-3-methylpentanoate. (R)-2,3-Dihydroxy-3-methylpentanoate + NADP+ <=> (R)-3-Hydroxy-3-methyl-2-oxopentanoate + NADPH + H+ (R05068, EC 1.1.1.86). Catalysed by ketol-acid reductoisomerase: BLLJ_0110, BLLJ_0111.
9. (R)-2,3-Dihydroxy-3-methylpentanoate => (S)-3-Methyl-2-oxopentanoic acid. (R)-2,3-Dihydroxy-3-methylpentanoate <=> (S)-3-Methyl-2-oxopentanoic acid + H2O (R05070, EC 4.2.1.9). Catalysed by dihydroxy-acid dehydratase: BLLJ_1476.
10. (S)-3-Methyl-2-oxopentanoic acid => L-Isoleucine. L-Isoleucine + 2-Oxoglutarate <=> (S)-3-Methyl-2-oxopentanoic acid + L-Glutamate (R02199, EC 2.6.1.42). Catalysed by branched-chain amino acid aminotransferase: BLLJ_0769.

Leucine biosynthesis, 2-oxoisovalerate => 2-oxoisocaproate (module M00432, complete in this genome):
1. 3-Methyl-2-oxobutanoic acid + Acetyl-CoA => alpha-Isopropylmalate. alpha-Isopropylmalate + CoA <=> Acetyl-CoA + 3-Methyl-2-oxobutanoic acid + H2O (R01213, EC 2.3.3.13). Catalysed by 2-isopropylmalate synthase: BLLJ_0149.
2. alpha-Isopropylmalate <=> (2R,3S)-3-Isopropylmalate. alpha-Isopropylmalate <=> 2-Isopropylmaleate + H2O (R03968, EC 4.2.1.33). Catalysed by 3-isopropylmalate/(R)-2-methylmalate dehydratase large subunit: BLLJ_1767; 3-isopropylmalate/(R)-2-methylmalate dehydratase small subunit: BLLJ_1766. Then: (2R,3S)-3-Isopropylmalate <=> 2-Isopropylmaleate + H2O (R04001, EC 4.2.1.33). Catalysed by 3-isopropylmalate/(R)-2-methylmalate dehydratase large subunit: BLLJ_1767; 3-isopropylmalate/(R)-2-methylmalate dehydratase small subunit: BLLJ_1766.
3. (2R,3S)-3-Isopropylmalate => 4-Methyl-2-oxopentanoate. (2R,3S)-3-Isopropylmalate + NAD+ <=> (2S)-2-Isopropyl-3-oxosuccinate + NADH + H+ (R04426, EC 1.1.1.85). Catalysed by 3-isopropylmalate dehydrogenase: BLLJ_0391. Then: 4-Methyl-2-oxopentanoate + CO2 <=> (2S)-2-Isopropyl-3-oxosuccinate (R01652). Non-enzymatic.

Isoleucine biosynthesis, pyruvate => 2-oxobutanoate (module M00535, partly present):
1. Pyruvate => (R)-2-Methylmalate. Reaction R07399. No gene is listed for this step.
2. (R)-2-Methylmalate => 2-Methylmaleate. (R)-2-Methylmalate <=> 2-Methylmaleate + H2O (R03896, EC 4.2.1.35). Catalysed by 3-isopropylmalate/(R)-2-methylmalate dehydratase large subunit: BLLJ_1767; 3-isopropylmalate/(R)-2-methylmalate dehydratase small subunit: BLLJ_1766.
3. 2-Methylmaleate => D-erythro-3-Methylmalate. 2-Methylmaleate + H2O <=> D-erythro-3-Methylmalate (R03898, EC 4.2.1.35). Catalysed by 3-isopropylmalate/(R)-2-methylmalate dehydratase large subunit: BLLJ_1767; 3-isopropylmalate/(R)-2-methylmalate dehydratase small subunit: BLLJ_1766.
4. D-erythro-3-Methylmalate => 2-Oxobutanoate. 2-Oxobutanoate + CO2 + NADH + H+ <=> D-erythro-3-Methylmalate + NAD+ (R00994, EC 1.1.1.85). Catalysed by 3-isopropylmalate dehydrogenase: BLLJ_0391.

Further reactions:
- L-Threonine => 2-Oxobutanoate. L-Threonine <=> 2-Oxobutanoate + Ammonia (R00996, EC 4.3.1.19). Catalysed by threonine dehydratase: BLLJ_1870.
- 3-Methyl-2-oxobutanoic acid <=> L-Valine. L-Valine + Pyruvate <=> 3-Methyl-2-oxobutanoic acid + L-Alanine (R01215, EC 2.6.1.66). Catalysed by alanine-synthesizing transaminase: BLLJ_1099.
- L-Leucine <=> 4-Methyl-2-oxopentanoate. L-Leucine + 2-Oxoglutarate <=> 4-Methyl-2-oxopentanoate + L-Glutamate (R01090, EC 2.6.1.42). Catalysed by branched-chain amino acid aminotransferase: BLLJ_0769.

Modules complete in this genome:
- Valine/isoleucine biosynthesis, pyruvate => valine / 2-oxobutanoate => isoleucine (M00019)
- Isoleucine biosynthesis, threonine => 2-oxobutanoate => isoleucine (M00570)
- Leucine biosynthesis, 2-oxoisovalerate => 2-oxoisocaproate (M00432)
